One subsystem of Lactobacillus rhamnosus strain ASCC 3016 (Tjmoutinho/Lactobacillus), a genome-scale metabolic model of Lacticaseibacillus rhamnosus: 3 reactions and 2 genes.
The model file names no subsystems; reactions are grouped by the subsystem or pathway that their identifiers have in BiGG, VMH, KEGG or MetaCyc, so a group may be only a fragment of its pathway.

1. 4-hydroxy-5-phenyltetrahydro-1,3-oxazin-2-one:NAD+ oxidoreductase, EC 1.1.1.1
   NAD + 4-Hydroxy-5-phenyltetrahydro-1,3-oxazin-2-one ⇌ NADH + H+ + 5-Phenyl-1,3-oxazinane-2,4-dione  (cytosol)
   Genes: 47715_._209_._peg_._1337 or 47715_._209_._peg_._596

2. alcophosphamide:NAD+ oxidoreductase, EC 1.1.1.1
   NADH + H+ + Aldophosphamide ⇌ NAD + Alcophosphamide  (cytosol)
   Genes: 47715_._209_._peg_._1337 or 47715_._209_._peg_._596

3. 2-phenyl-1,3-propanediol monocarbamate:NAD+ oxidoreductase, EC 1.1.1.1
   NAD + 2-Phenyl-1,3-propanediol monocarbamate ⇌ NADH + H+ + 3-Carbamoyl-2-phenylpropionaldehyde  (cytosol)
   Genes: 47715_._209_._peg_._1337 or 47715_._209_._peg_._596

Genes: 47715_._209_._peg_._1337, 47715_._209_._peg_._596

Subsystem: Drug metabolism - cytochrome P450